MetaCyc:phytyl diphosphate biosynthesis in an organism or community that the file does not name
Subsystem of Model Exported from COBRA Toolbox (emilpaulitz/PCM), a genome-scale metabolic model of an organism or community that the file does not name. It holds 30 reactions and 10 genes.

reaction | equation | compartment | EC | gene rule | PMID
dihydrogeranylgeranyl-diphosphate:NADP+ oxidoreductase | NADPH + 4 H+, proton + Geranylgeranyl_diphosphate + 15.0863 prot_O48741 => NADP+ + Dihydrogeranylgeranyl diphosphate | chloroplast | 1.3.1.- | At1g03630 | -
tetrahydrogeranylgeranyl-diphosphate:NADP+ oxidoreductase | NADPH + H+, proton + Dihydrogeranylgeranyl diphosphate + 15.0863 prot_O48741 => NADP+ + Tetrahydrogeranylgeranyl diphosphate | chloroplast | 1.3.1.- | At1g03630 | -
phytyl-diphosphate:NADP+ oxidoreductase | NADPH + Tetrahydrogeranylgeranyl diphosphate + 15.0863 prot_O48741 => NADP+ + 2 H+, proton + [PR010401] Phytyl_diphosphate | chloroplast | 1.3.1.- | At1g03630 | -
dihydrogeranylgeranyl-diphosphate:NADP+ oxidoreductase | NADPH + 4 H+, proton + Geranylgeranyl_diphosphate + 14.3613 prot_Q42536 => NADP+ + Dihydrogeranylgeranyl diphosphate | chloroplast | 1.3.1.- | At5g54190 | -
tetrahydrogeranylgeranyl-diphosphate:NADP+ oxidoreductase | NADPH + H+, proton + Dihydrogeranylgeranyl diphosphate + 14.3613 prot_Q42536 => NADP+ + Tetrahydrogeranylgeranyl diphosphate | chloroplast | 1.3.1.- | At5g54190 | -
phytyl-diphosphate:NADP+ oxidoreductase | NADPH + Tetrahydrogeranylgeranyl diphosphate + 14.3613 prot_Q42536 => NADP+ + 2 H+, proton + [PR010401] Phytyl_diphosphate | chloroplast | 1.3.1.- | At5g54190 | -
dihydrogeranylgeranyl-diphosphate:NADP+ oxidoreductase | NADPH + 4 H+, proton + Geranylgeranyl_diphosphate + 3.60375 prot_Q9LMR3 => NADP+ + Dihydrogeranylgeranyl diphosphate | chloroplast | 1.3.1.- | At1g15710 | -
tetrahydrogeranylgeranyl-diphosphate:NADP+ oxidoreductase | NADPH + H+, proton + Dihydrogeranylgeranyl diphosphate + 3.60375 prot_Q9LMR3 => NADP+ + Tetrahydrogeranylgeranyl diphosphate | chloroplast | 1.3.1.- | At1g15710 | -
phytyl-diphosphate:NADP+ oxidoreductase | NADPH + Tetrahydrogeranylgeranyl diphosphate + 3.60375 prot_Q9LMR3 => NADP+ + 2 H+, proton + [PR010401] Phytyl_diphosphate | chloroplast | 1.3.1.- | At1g15710 | -
dihydrogeranylgeranyl-diphosphate:NADP+ oxidoreductase | NADPH + 4 H+, proton + Geranylgeranyl_diphosphate + 3.43906 prot_Q9ZUC1 => NADP+ + Dihydrogeranylgeranyl diphosphate | chloroplast | 1.3.1.- | At1g23740 | -
tetrahydrogeranylgeranyl-diphosphate:NADP+ oxidoreductase | NADPH + H+, proton + Dihydrogeranylgeranyl diphosphate + 3.43906 prot_Q9ZUC1 => NADP+ + Tetrahydrogeranylgeranyl diphosphate | chloroplast | 1.3.1.- | At1g23740 | -
phytyl-diphosphate:NADP+ oxidoreductase | NADPH + Tetrahydrogeranylgeranyl diphosphate + 3.43906 prot_Q9ZUC1 => NADP+ + 2 H+, proton + [PR010401] Phytyl_diphosphate | chloroplast | 1.3.1.- | At1g23740 | -
dihydrogeranylgeranyl-diphosphate:NADP+ oxidoreductase | NADPH + 4 H+, proton + Geranylgeranyl_diphosphate + 0.344018 prot_Q9CA67 => NADP+ + Dihydrogeranylgeranyl diphosphate | chloroplast | 1.3.1.- | At1g74470 | -
tetrahydrogeranylgeranyl-diphosphate:NADP+ oxidoreductase | NADPH + H+, proton + Dihydrogeranylgeranyl diphosphate + 0.344018 prot_Q9CA67 => NADP+ + Tetrahydrogeranylgeranyl diphosphate | chloroplast | 1.3.1.- | At1g74470 | -
phytyl-diphosphate:NADP+ oxidoreductase | NADPH + Tetrahydrogeranylgeranyl diphosphate + 0.344018 prot_Q9CA67 => NADP+ + 2 H+, proton + [PR010401] Phytyl_diphosphate | chloroplast | 1.3.1.- | At1g74470 | -
dihydrogeranylgeranyl-diphosphate:NADP+ oxidoreductase | NADPH + 4 H+, proton + Geranylgeranyl_diphosphate + 3.38368 prot_Q9SLA8 => NADP+ + Dihydrogeranylgeranyl diphosphate | chloroplast | 1.3.1.- | At2g05990 | -
tetrahydrogeranylgeranyl-diphosphate:NADP+ oxidoreductase | NADPH + H+, proton + Dihydrogeranylgeranyl diphosphate + 3.38368 prot_Q9SLA8 => NADP+ + Tetrahydrogeranylgeranyl diphosphate | chloroplast | 1.3.1.- | At2g05990 | -
phytyl-diphosphate:NADP+ oxidoreductase | NADPH + Tetrahydrogeranylgeranyl diphosphate + 3.38368 prot_Q9SLA8 => NADP+ + 2 H+, proton + [PR010401] Phytyl_diphosphate | chloroplast | 1.3.1.- | At2g05990 | -
dihydrogeranylgeranyl-diphosphate:NADP+ oxidoreductase | NADPH + 4 H+, proton + Geranylgeranyl_diphosphate + 21.834 prot_Q9LVI9 => NADP+ + Dihydrogeranylgeranyl diphosphate | chloroplast | 1.3.1.- | At3g17810 | -
tetrahydrogeranylgeranyl-diphosphate:NADP+ oxidoreductase | NADPH + H+, proton + Dihydrogeranylgeranyl diphosphate + 21.834 prot_Q9LVI9 => NADP+ + Tetrahydrogeranylgeranyl diphosphate | chloroplast | 1.3.1.- | At3g17810 | -
phytyl-diphosphate:NADP+ oxidoreductase | NADPH + Tetrahydrogeranylgeranyl diphosphate + 21.834 prot_Q9LVI9 => NADP+ + 2 H+, proton + [PR010401] Phytyl_diphosphate | chloroplast | 1.3.1.- | At3g17810 | -
dihydrogeranylgeranyl-diphosphate:NADP+ oxidoreductase | NADPH + 4 H+, proton + Geranylgeranyl_diphosphate + 10.2514 prot_Q9SV68 => NADP+ + Dihydrogeranylgeranyl diphosphate | chloroplast | 1.3.1.- | At4g13010 | -
tetrahydrogeranylgeranyl-diphosphate:NADP+ oxidoreductase | NADPH + H+, proton + Dihydrogeranylgeranyl diphosphate + 10.2514 prot_Q9SV68 => NADP+ + Tetrahydrogeranylgeranyl diphosphate | chloroplast | 1.3.1.- | At4g13010 | -
phytyl-diphosphate:NADP+ oxidoreductase | NADPH + Tetrahydrogeranylgeranyl diphosphate + 10.2514 prot_Q9SV68 => NADP+ + 2 H+, proton + [PR010401] Phytyl_diphosphate | chloroplast | 1.3.1.- | At4g13010 | -
dihydrogeranylgeranyl-diphosphate:NADP+ oxidoreductase | NADPH + 4 H+, proton + Geranylgeranyl_diphosphate + 5.46766 prot_P21218 => NADP+ + Dihydrogeranylgeranyl diphosphate | chloroplast | 1.3.1.- | At4g27440 | -
tetrahydrogeranylgeranyl-diphosphate:NADP+ oxidoreductase | NADPH + H+, proton + Dihydrogeranylgeranyl diphosphate + 5.46766 prot_P21218 => NADP+ + Tetrahydrogeranylgeranyl diphosphate | chloroplast | 1.3.1.- | At4g27440 | -
phytyl-diphosphate:NADP+ oxidoreductase | NADPH + Tetrahydrogeranylgeranyl diphosphate + 5.46766 prot_P21218 => NADP+ + 2 H+, proton + [PR010401] Phytyl_diphosphate | chloroplast | 1.3.1.- | At4g27440 | -
dihydrogeranylgeranyl-diphosphate:NADP+ oxidoreductase | NADPH + 4 H+, proton + Geranylgeranyl_diphosphate + 2.34378 prot_Q1H537 => NADP+ + Dihydrogeranylgeranyl diphosphate | chloroplast | 1.3.1.- | At5g18660 | -
tetrahydrogeranylgeranyl-diphosphate:NADP+ oxidoreductase | NADPH + H+, proton + Dihydrogeranylgeranyl diphosphate + 2.34378 prot_Q1H537 => NADP+ + Tetrahydrogeranylgeranyl diphosphate | chloroplast | 1.3.1.- | At5g18660 | -
phytyl-diphosphate:NADP+ oxidoreductase | NADPH + Tetrahydrogeranylgeranyl diphosphate + 2.34378 prot_Q1H537 => NADP+ + 2 H+, proton + [PR010401] Phytyl_diphosphate | chloroplast | 1.3.1.- | At5g18660 | -

Genes: At1g03630, At5g54190, At1g15710, At1g23740, At1g74470, At2g05990, At3g17810, At4g13010, At4g27440, At5g18660